One subsystem of Path2Models BMID000000141443, a genome-scale metabolic model of Neisseria meningitidis serogroup C / serotype 2a (strain ATCC 700532 / FAM18): 5 reactions and 12 genes.
The model assigns no subsystems; reactions are grouped by the KEGG pathway of their KEGG reaction, so a group may be only a fragment of its pathway. Arrows are two-way because the pipeline did not curate directions.

reaction | equation | compartment | EC | gene rule | PMID
L-glutamate:NAD+ oxidoreductase (deaminating) | H2O + NAD(+) + L-glutamate ⇌ H(+) + NADH(2-) + NH4(+) + 2-oxoglutarate | intracellular | 1.4.1.2, 1.4.1.3, 1.4.1.4 | NMC1413 or NMC1625 or NMC0479 or MetaCyc_GJDX_1333_MONOMER | -
L-Alanine:NAD+ oxidoreductase (deaminating) | H2O + L-alanine zwitterion + NAD(+) ⇌ H(+) + NADH(2-) + NH4(+) + pyruvate | intracellular | 1.4.1.1 | NMC1410 | -
acetyl-CoA:phosphate acetyltransferase | CoA + acetyl phosphate(2-) ⇌ acetyl-CoA(4-) + phosphate | intracellular | 2.3.1.8 | NMC0575 or MetaCyc_GJDX_560_MONOMER | -
(5-L-glutamyl)-peptide:taurine 5-glutamyltransferase | taurine + (5-L-Glutamyl)-peptide ⇌ a peptide + 5-Glutamyl-taurine | intracellular | 2.3.2.2 | NMC1018 | -
ATP:acetate phosphotransferase | acetyl phosphate(2-) + ADP ⇌ acetate + ATP | intracellular | 2.7.2.1, 2.7.2.15 | NMC1447 or NMC1727 or MetaCyc_GJDX_1363_MONOMER or MetaCyc_GJDX_1630_MONOMER | -

Genes: NMC1413, NMC1625, NMC0479, MetaCyc_GJDX_1333_MONOMER, NMC0575, MetaCyc_GJDX_560_MONOMER, NMC1018, NMC1447, NMC1727, MetaCyc_GJDX_1363_MONOMER, MetaCyc_GJDX_1630_MONOMER, NMC1410

Subsystem: Taurine and hypotaurine metabolism